One subsystem of Path2Models BMID000000142296, a genome-scale metabolic model of Streptococcus suis SS12: 2 reactions and 1 gene.
The model assigns no subsystems; reactions are grouped by the KEGG pathway of their KEGG reaction, so a group may be only a fragment of its pathway. Arrows are two-way because the pipeline did not curate directions.

1. 2-phenylacetamide amidohydrolase, EC 3.5.1.4
   H(+) + H2O + 2-phenylacetamide <=> H(+) + NH4(+) + phenylacetate  (intracellular)
   Genes: SSU12_0287

2. R05551, EC 3.5.1.4, 3.5.1.49
   H2O + acrylamide <=> acrylate + NH4(+)  (intracellular)
   Genes: SSU12_0287

Subsystem: Styrene degradation